Glutathione metabolism in an organism or community that the file does not name
Subsystem of bin18.mdl (vicru93/Community-scale-metabolic-modelling-in-AD), a genome-scale metabolic model of an organism or community that the file does not name. It holds 3 reactions and 6 genes.
The model file names no subsystems; reactions are grouped by the subsystem or pathway that their identifiers have in BiGG, VMH, KEGG or MetaCyc, so a group may be only a fragment of its pathway.

1. L-cysteinylglycine dipeptidase (rxn00650_c0), EC 3.4.11.2, 3.4.13.-, 3.4.13.18, 3.4.11.1, 3.4.11.23
   H2O + Cys-Gly <=> Glycine + L-Cysteine  (cytosol)
   Genes: bin18_SPAdes_re-assembly_contigs.fa_assembly.RAST.CDS.859 and bin18_SPAdes_re-assembly_contigs.fa_assembly.RAST.CDS.859_mRNA and bin18_SPAdes_re-assembly_contigs.fa_assembly.RAST.CDS.157_mRNA and bin18_SPAdes_re-assembly_contigs.fa_assembly.RAST.CDS.157
   Rhea 28786, 28784; KEGG R00899; MetaNetX MNXR95828

2. L-Glutamate:L-cysteine gamma-ligase (ADP-forming) (rxn00646_c0), EC 6.3.2.2
   ATP + L-Glutamate + L-Cysteine => ADP + Phosphate + H+ + gamma-Glutamylcysteine  (cytosol)
   Genes: bin18_SPAdes_re-assembly_contigs.fa_assembly.RAST.CDS.1381 and bin18_SPAdes_re-assembly_contigs.fa_assembly.RAST.CDS.1381_mRNA
   Rhea 13286, 13288; KEGG R00894; MetaNetX MNXR100074, MNXR141849

3. glutathione gamma-glutamylaminopeptidase (rxn00350_c0), EC 3.4.19.13, 2.3.2.2
   L-Glutamate + Cys-Gly => H2O + GSH  (cytosol)
   Rhea 28810; KEGG R00494; MetaNetX MNXR100136